One subsystem of KBase model GCF_000093085.1, a genome-scale metabolic model of [Bacillus] selenitireducens MLS10: 7 reactions and 8 genes.
The model file names no subsystems; reactions are grouped by the subsystem or pathway that their identifiers have in BiGG, VMH, KEGG or MetaCyc, so a group may be only a fragment of its pathway.

- 2 Cytochrome c3+ + L-Lactate <=> Pyruvate + 2 H+ + 2 Cytochrome c2+ in the cytosol. (S)-Lactate:ferricytochrome-c 2-oxidoreductase (EC 1.1.2.3), encoded by BSEL_RS11760.
- ATP + Phosphate + Pyruvate <=> PPi + AMP + Phosphoenolpyruvate + 2 H+ in the cytosol. ATP:pyruvate,phosphate phosphotransferase (EC 2.7.9.1), encoded by BSEL_RS05000.
- Phosphate + Oxaloacetate + H+ <=> H2O + CO2 + Phosphoenolpyruvate in the cytosol. phosphate:oxaloacetate carboxy-lyase (adding phosphate;phosphoenolpyruvate-forming) (EC 4.1.1.31), encoded by BSEL_RS05190.
- Acetyl-CoA + Formate <=> CoA + Pyruvate in the cytosol. Acetyl-CoA:formate C-acetyltransferase (EC 2.3.1.54), encoded by BSEL_RS10170 or BSEL_RS10175.
- H2O + Acetyl-CoA + Glyoxalate => CoA + H+ + L-Malate in the cytosol. acetyl-CoA:glyoxylate C-acetyltransferase (thioester-hydrolysing, carboxymethyl-forming) (EC 2.3.3.9, 4.1.3.2), encoded by BSEL_RS08090.
- FAD + H+ + L-Malate <=> Oxaloacetate + FADH2 in the cytosol. (S)-Malate:(acceptor) oxidoreductase (EC 1.1.5.4), encoded by BSEL_RS16625.
- NADP + L-Malate => NADPH + CO2 + Pyruvate in the cytosol. (S)-Malate:NADP+ oxidoreductase(oxaloacetate-decarboxylating) (EC 1.1.1.40), encoded by BSEL_RS06975.

Subsystem: Pyruvate metabolism